One subsystem of 119856.8 (emmamglass/Bacterial_Pathogens_GENRE_Database), a genome-scale metabolic model of Francisella tularensis subsp. tularensis: 5 reactions and 5 genes.
The model file names no subsystems; reactions are grouped by the subsystem or pathway that their identifiers have in BiGG, VMH, KEGG or MetaCyc, so a group may be only a fragment of its pathway.
Gene identifiers with a prefix, such as agn:AFK25_07780, appear to be sequence matches in KEGG and can belong to other species.

- 4-Methyl-5--2-hydroxyethyl-thiazole + ATP <-> 4-Methyl-5--2-phosphoethyl-thiazole + ADP + H+ in the cytosol. Hydroxyethylthiazole Kinase (EC 2.7.1.50), encoded by agn:AFK25_07780.
- Pyruvate + H+ + Glyceraldehyde3-phosphate -> CO2 + 1-deoxy-D-xylulose5-phosphate in the cytosol. 1-Deoxy-D-Xylulose-5-Phosphate Synthase (EC 2.2.1.7), encoded by ftd:AS84_1663.
- Thiamine phosphate + H2O -> Thiamin + Phosphate + H+ in the cytosol. Rxnqt-4191.D (EC 3.1.3.-, 3.1.3.100, 3.1.3.2), encoded by psuu:Psuf_007680 or ftn:FTN_0574.
- ATP + Thiamin <-> AMP + TPP + H+ in the cytosol. Thiamine Pyrophosphokinase (EC 2.7.6.2), encoded by ftu:FTT_1316c.
- H2O + TPP <-> Phosphate + H+ + Thiamine phosphate in the cytosol. Thiamin Diphosphate Phosphohydrolase (EC 3.6.1.15), encoded by psuu:Psuf_007680 or ftn:FTN_0574.

Genes: agn:AFK25_07780, psuu:Psuf_007680, ftn:FTN_0574, ftu:FTT_1316c, ftd:AS84_1663

Subsystem: Thiamine metabolism